One subsystem of Path2Models BMID000000141717, a genome-scale metabolic model of Flavobacterium branchiophilum (strain FL-15): 11 reactions and 12 genes.
The model assigns no subsystems; reactions are grouped by the KEGG pathway of their KEGG reaction, so a group may be only a fragment of its pathway. Arrows are two-way because the pipeline did not curate directions.

reaction | equation | compartment | EC | gene rule | PMID
O3-acetyl-L-serine:hydrogen-sulfide 2-amino-2-carboxyethyltransferase | acetate + L-cysteine zwitterion ⇌ O-acetyl-L-serine zwitterion + hydrogen sulfide | intracellular | 2.5.1.47, 2.5.1.49, 2.5.1.65, 4.2.99.8 | MetaCyc_GHGD_1703_MONOMER or MetaCyc_GHGD_2349_MONOMER | -
acetyl-CoA:L-serine O-acetyltransferase | CoA + O-acetyl-L-serine zwitterion ⇌ acetyl-CoA(4-) + L-serine | intracellular | 2.3.1.30 | - | -
O4-succinyl-L-homoserine:hydrogen sulfide S-(3-amino-3-carboxypropyl)transferase | O-succinyl-L-homoserinate(1-) + hydrogen sulfide ⇌ homocysteine zwitterion + succinate(2-) | intracellular | 2.5.1.-, 2.5.1.48, 4.2.99.9 | FBFL15_0974 or MetaCyc_GHGD_974_MONOMER | -
Hydrogen-sulfide:ferredoxin oxidoreductase | 8 H(+) + 3 reduced ferredoxin + HSO(3)(-) ⇌ 3 oxidized ferredoxin + 3 H2O + hydrogen sulfide | intracellular | 1.8.7.1 | FBFL15_2620 or MetaCyc_GHGD_2620_MONOMER | -
hydrogen-sulfide:NADP+ oxidoreductase | 3 H2O + 3 NADP(+) + hydrogen sulfide ⇌ 3 H(+) + 3 NADPH + HSO(3)(-) | intracellular | 1.8.1.2, 1.8.2.2 | FBFL15_2620 or MetaCyc_GHGD_2620_MONOMER | -
adenosine 3',5'-bisphosphate,sulfite:oxidized-thioredoxin oxidoreductase (3'-phosphoadenosine-5'-phosphosulfate -forming) | H(+) + thioredoxin disulfide + adenosine 3',5'-bisphosphate + HSO(3)(-) ⇌ thioredoxin + 3'-phosphoadenosine-5'-phosphosulfate | intracellular | 1.8.4.8 | FBFL15_2624 or MetaCyc_GHGD_2624_MONOMER | -
ATP:adenylylsulfate 3'-phosphotransferase | H(+) + 3'-phosphoadenosine-5'-phosphosulfate + ADP ⇌ adenosine 5'-phosphosulfate + ATP | intracellular | 2.7.1.25 | MetaCyc_GHGD_2621_MONOMER | -
ATP:sulfate adenylyltransferase | H(+) + ATP + sulfate ⇌ diphosphate(3-) + adenosine 5'-phosphosulfate | intracellular | 2.7.7.4 | FBFL15_2621 or FBFL15_2623 or MetaCyc_GHGD_2621_MONOMER or MetaCyc_GHGD_2623_MONOMER | -
ADP:sulfate adenylyltransferase | H(+) + sulfate + ADP ⇌ adenosine 5'-phosphosulfate + phosphate | intracellular | 2.7.7.5 | FBFL15_2621 or FBFL15_2623 | -
Adenylylsulfate sulfohydrolase | H2O + adenosine 5'-phosphosulfate ⇌ 2 H(+) + AMP + sulfate | intracellular | 3.6.2.1 | FBFL15_2621 or FBFL15_2623 | -
hydrogen-sulfide:acceptor oxidoreductase | 3 H2O + hydrogen sulfide + an oxidized electron acceptor ⇌ 6 H(+) + AH2 + HSO(3)(-) | intracellular | 1.8.99.1 | FBFL15_2620 | -

Genes: FBFL15_2621, FBFL15_2623, MetaCyc_GHGD_2621_MONOMER, MetaCyc_GHGD_2623_MONOMER, FBFL15_0974, MetaCyc_GHGD_974_MONOMER, FBFL15_2620, MetaCyc_GHGD_2620_MONOMER, FBFL15_2624, MetaCyc_GHGD_2624_MONOMER, MetaCyc_GHGD_1703_MONOMER, MetaCyc_GHGD_2349_MONOMER

Subsystem: Sulfur metabolism